# Sulfur cycle - Deinococcus sonorensis
KEGG pathway dsc01320
Organism: Deinococcus sonorensis (Prokaryotes > Bacteria > Deinococcota > Deinococcus)
The steps and any description are KEGG's general ones. This genome's genes are matched to them by orthology.
Only part of this genome's gene assignments is listed here.
Class: Pathway map

## Assimilatory sulfate reduction, sulfate => H2S (module M00176, complete in this genome)
1. Sulfate => Adenylyl sulfate. ATP + Sulfate <=> Diphosphate + Adenylyl sulfate (R00529, EC 2.7.7.4). Catalysed by sulfate adenylyltransferase: sat (ABOD76_15870).
2. Adenylyl sulfate => 3'-Phosphoadenylyl sulfate. ATP + Adenylyl sulfate <=> ADP + 3'-Phosphoadenylyl sulfate (R00509, EC 2.7.1.25). Catalysed by adenylylsulfate kinase: cysC (ABOD76_15880).
3. 3'-Phosphoadenylyl sulfate => Sulfite. Thioredoxin + 3'-Phosphoadenylyl sulfate <=> Thioredoxin disulfide + Sulfite + Adenosine 3',5'-bisphosphate (R02021, EC 1.8.4.8). Catalysed by phosphoadenosine phosphosulfate reductase: ABOD76_15875.
4. Sulfite => Hydrogen sulfide. Hydrogen sulfide + 6 Oxidized ferredoxin + 3 H2O <=> Sulfite + 6 Reduced ferredoxin + 6 H+ (R00859, EC 1.8.7.1). Catalysed by sulfite reductase (ferredoxin): ABOD76_15885.

## Further reactions
- Hydrogen sulfide => L-Cysteine. O-Acetyl-L-serine + Hydrogen sulfide <=> L-Cysteine + Acetate (R00897, EC 2.5.1.47). Catalysed by cysteine synthase: cysK (ABOD76_15270).

## Modules complete in this genome
- Assimilatory sulfate reduction, sulfate => H2S (M00176)
